Sphingolipid metabolism in Streptococcus oralis ATCC 35037
Subsystem of AGORA2 Streptococcus oralis ATCC 35037, a genome-scale metabolic model of Streptococcus oralis ATCC 35037, version 2.01. It holds 5 reactions and 5 genes.

reaction | equation | compartment | EC | gene rule | PMID
N-Acetyl-D-galactosaminyl-(N-acetylneuraminyl)-D-galactosyl-D-glucosylceramide Hydrolase | N-Acetyl-D-galactosaminyl-1,4-beta-N-acetylneuraminyl-2,3-alpha-D- galactosyl-1,4-beta-D-glucosylceramide + Water <-> N-acetylneuraminate + GA2 | cytosol | - | HMPREF8579_RS09335 | -
(N-Acetylneuraminyl)-D-galactosyl-D-glucosylceramide hydrolase | beta-D-Galactosyl-1,4-beta-D-glucosylceramide + N-acetylneuraminate <-> alpha-N-acetylneuraminosyl-(2->3)-beta-D-galactosyl-(1->4)-beta-D-glucosylceramide(1-) + Water | cytosol | - | HMPREF8579_RS09335 | -
beta-D-Galactosyl-1,4-beta-D-glucosylceramide galactohydrolase | beta-D-Galactosyl-1,4-beta-D-glucosylceramide + Water <-> D-Galactose + D-glucosyl-N-acylsphingosine | cytosol | - | bgaA or HMPREF8579_RS10650 or EL140_RS00280 or HMPREF8579_RS07350 | -
beta-D-Galactosyl-1,4-beta-D-glucosylceramide galactohydrolase | beta-D-Galactosyl-1,4-beta-D-glucosylceramide + Water <-> beta D-Galactose + D-glucosyl-N-acylsphingosine | cytosol | - | bgaA or HMPREF8579_RS10650 or EL140_RS00280 or HMPREF8579_RS07350 | -
Sialidase, Cytosol (Neu2) | N-acetylneuraminosyl-D-galactosyl-N-acetyl-D-galactosaminyl-(N-acetylneuraminosyl)-D-galactosyl-D-glucosylceramide dianion + Water -> N-acetylneuraminate + ganglioside GM1 | cytosol | - | HMPREF8579_RS09335 | -

Genes: HMPREF8579_RS09335, bgaA, HMPREF8579_RS10650, EL140_RS00280, HMPREF8579_RS07350